A KEGG organism pathway
Organism: Geobacillus sp. Y412MC52 (Prokaryotes > Bacteria > Bacilli > Geobacillus) (part 2 of 2)
Genes are placed on KEGG's reference pathway by orthology. The organism may not use every step.

Further reactions
* 5,10-Methenyltetrahydrofolate <=> 5,10-Methylenetetrahydrofolate. 5,10-Methylenetetrahydrofolate + NADP+ <=> 5,10-Methenyltetrahydrofolate + NADPH (R01220, EC 1.5.1.5). Catalysed by methylenetetrahydrofolate dehydrogenase (NADP+) / methenyltetrahydrofolate cyclohydrolase: GYMC52_2418.
* 5,10-Methylenetetrahydrofolate <=> 5-Methyltetrahydrofolate. 5-Methyltetrahydrofolate + NAD+ <=> 5,10-Methylenetetrahydrofolate + NADH + H+ (R07168, EC 1.5.1.54). Catalysed by methionine synthase / methylenetetrahydrofolate reductase (NADH): GYMC52_0646.
* Maleamate <=> Maleic acid. Maleic acid + Ammonia <=> Maleamate + H2O (R03540, EC 3.5.1.107). Catalysed by maleamate amidohydrolase: GYMC52_3626.
* (2R)-O-Phospho-3-sulfolactate <=> (2R)-3-Sulfolactate. (2R)-O-Phospho-3-sulfolactate + H2O <=> (2R)-3-Sulfolactate + Orthophosphate (R05789, EC 3.1.3.71). Catalysed by 2-phosphosulfolactate phosphatase: GYMC52_0933.
* (2R)-3-Sulfolactate <=> 3-Sulfopyruvate. (2R)-3-Sulfolactate + NAD+ <=> 3-Sulfopyruvate + NADH + H+ (R07136, EC 1.1.1.37). Catalysed by malate dehydrogenase: GYMC52_2769.
* L-Aspartate <=> 4-Phospho-L-aspartate. ATP + L-Aspartate <=> ADP + 4-Phospho-L-aspartate (R00480, EC 2.7.2.4). Catalysed by aspartate kinase: GYMC52_1185, GYMC52_3323.
* 4-Phospho-L-aspartate <=> L-Aspartate 4-semialdehyde. L-Aspartate 4-semialdehyde + Orthophosphate + NADP+ <=> 4-Phospho-L-aspartate + NADPH + H+ (R02291, EC 1.2.1.11). Catalysed by aspartate-semialdehyde dehydrogenase: GYMC52_1184.
* Cyclohexane-1-carboxylate <=> Cyclohexane-1-carbonyl-CoA. Cyclohexane-1-carboxylate + CoA + ATP <=> Cyclohexane-1-carbonyl-CoA + AMP + Diphosphate (R05620, EC 6.2.1.-). Catalysed by cyclohexanecarboxylate-CoA ligase: GYMC52_1415.
* Ascorbate <=> L-Ascorbate 6-phosphate. Protein N(pi)-phospho-L-histidine + Ascorbate <=> Protein histidine + L-Ascorbate 6-phosphate (R07671, EC 2.7.1.194). Catalysed by ascorbate PTS system EIIA or EIIAB component: GYMC52_2062; ascorbate PTS system EIIB component: GYMC52_2061; ascorbate PTS system EIIC component: GYMC52_2060.
* L-Ribulose 5-phosphate <=> D-Xylulose 5-phosphate (R05850, EC 5.1.3.4). Catalysed by L-ribulose-5-phosphate 4-epimerase: GYMC52_1866.
* 3-Oxopropanoate <=> Acetyl-CoA. 3-Oxopropanoate + CoA + NAD+ <=> Acetyl-CoA + CO2 + NADH + H+ (R00705, EC 1.2.1.18, 1.2.1.27). Catalysed by malonate-semialdehyde dehydrogenase (acetylating) / methylmalonate-semialdehyde dehydrogenase: GYMC52_1345, GYMC52_1931.
* 3-Oxopropanoate <=> Acetyl-CoA. 3-Oxopropanoate + CoA + NADP+ <=> Acetyl-CoA + CO2 + NADPH + H+ (R00706, EC 1.2.1.18). Catalysed by malonate-semialdehyde dehydrogenase (acetylating) / methylmalonate-semialdehyde dehydrogenase: GYMC52_1345, GYMC52_1931.
* D-Fructose 6-phosphate <=> D-Fructose 1,6-bisphosphate. ATP + D-Fructose 6-phosphate <=> ADP + D-Fructose 1,6-bisphosphate (R00756, EC 2.7.1.11). Catalysed by 6-phosphofructokinase 1: GYMC52_2775.
* Oxaloacetate <=> Phosphoenolpyruvate. ATP + Oxaloacetate <=> ADP + Phosphoenolpyruvate + CO2 (R00341, EC 4.1.1.49). Catalysed by phosphoenolpyruvate carboxykinase (ATP): GYMC52_2896.
* Nitrate <=> Nitrite. Nitrate + Hydroquinone <=> Nitrite + Quinone + H2O (R09497, EC 1.7.5.1). Catalysed by nitrate reductase / nitrite oxidoreductase, alpha subunit: GYMC52_1766; nitrate reductase / nitrite oxidoreductase, beta subunit: GYMC52_1767; nitrate reductase gamma subunit: GYMC52_1769.
* Nitric oxide <=> Nitrous oxide. 2 Nitric oxide + 2 Ferrocytochrome c + 2 H+ <=> Nitrous oxide + 2 Ferricytochrome c + H2O (R00294, EC 1.7.2.5). Catalysed by nitric oxide reductase subunit B: GYMC52_0678.
* Acetaldehyde <=> Acetate. Acetaldehyde + NAD+ + H2O <=> Acetate + NADH + H+ (R00710, EC 1.2.1.3). Catalysed by aldehyde dehydrogenase (NAD+): GYMC52_0176, GYMC52_1435, GYMC52_1992.
* Acetaldehyde <=> Acetate. Acetaldehyde + NADP+ + H2O <=> Acetate + NADPH + H+ (R00711, EC 1.2.1.-). Catalysed by aldehyde dehydrogenase: GYMC52_3326.
* Glycolate <=> Glyoxylate. Glycolate + Oxygen <=> Glyoxylate + Hydrogen peroxide (R00475, EC 1.1.3.15). Catalysed by glycolate dehydrogenase FAD-linked subunit: GYMC52_1497; glycolate dehydrogenase FAD-binding subunit: GYMC52_1495; glycolate dehydrogenase iron-sulfur subunit: GYMC52_1496.
* Glycolate <=> Glyoxylate. Glycolate + Acceptor <=> Glyoxylate + Reduced acceptor (R00476, EC 1.1.99.14). Catalysed by glycolate dehydrogenase FAD-linked subunit: GYMC52_1497; glycolate dehydrogenase FAD-binding subunit: GYMC52_1495; glycolate dehydrogenase iron-sulfur subunit: GYMC52_1496.
* Glycolate <=> Glyoxylate. Glycolate + NAD+ <=> Glyoxylate + NADH + H+ (R00717, EC 1.1.1.26). Catalysed by glyoxylate reductase: GYMC52_3065.
* (S)-Malate <=> Glyoxylate. (S)-Malate + CoA <=> Acetyl-CoA + H2O + Glyoxylate (R00472, EC 2.3.3.9). Catalysed by malate synthase: GYMC52_1498.
* Pyruvate <=> Phosphoenolpyruvate. ATP + Pyruvate <=> ADP + Phosphoenolpyruvate (R00200, EC 2.7.1.40). Catalysed by pyruvate kinase: GYMC52_2774, GYMC52_3125.
* Pyruvate <=> Acetyl-CoA. Pyruvate + CoA + NAD+ <=> Acetyl-CoA + CO2 + NADH + H+ (R00209, EC 1.2.1.104). Catalysed by pyruvate dehydrogenase E1 component subunit alpha: GYMC52_0958, GYMC52_3349; pyruvate dehydrogenase E1 component subunit beta: GYMC52_0959, GYMC52_3348; dihydrolipoyl dehydrogenase: GYMC52_0961, GYMC52_2401; pyruvate dehydrogenase E2 component (dihydrolipoyllysine-residue acetyltransferase): GYMC52_0641, GYMC52_0960, GYMC52_3350.
* (S)-3-Hydroxybutanoyl-CoA <=> Acetoacetyl-CoA. (S)-3-Hydroxybutanoyl-CoA + NADP+ <=> Acetoacetyl-CoA + NADPH + H+ (R01976, EC 1.1.1.157). Catalysed by 3-hydroxybutyryl-CoA dehydrogenase: GYMC52_1234, GYMC52_1407, GYMC52_1991, GYMC52_3484.
* Adipyl-CoA <=> 5-Carboxy-2-pentenoyl-CoA. Adipyl-CoA + FAD <=> 5-Carboxy-2-pentenoyl-CoA + FADH2 (R06943, EC 1.3.99.-). Catalysed by acyl-CoA dehydrogenase: GYMC52_0174.
* L-Glutamate <=> L-Glutamine. 2 L-Glutamate + NADP+ <=> L-Glutamine + 2-Oxoglutarate + NADPH + H+ (R00114, EC 1.4.1.13). Catalysed by glutamate synthase (NADPH) large chain: GYMC52_1352; glutamate synthase (NADPH) small chain: GYMC52_1353.
* L-Glutamate <=> 2-Oxoglutarate. L-Glutamate + NAD+ + H2O <=> 2-Oxoglutarate + Ammonia + NADH + H+ (R00243, EC 1.4.1.2). Catalysed by glutamate dehydrogenase: GYMC52_0167, GYMC52_2217.
* 2-Oxoglutarate <=> Succinyl-CoA. 2-Oxoglutarate + CoA + NAD+ <=> Succinyl-CoA + CO2 + NADH + H+ (R08549, EC 1.2.1.105). Catalysed by 2-oxoglutarate dehydrogenase E1 component: GYMC52_0923; dihydrolipoyl dehydrogenase: GYMC52_0961, GYMC52_2401; 2-oxoglutarate dehydrogenase E2 component (dihydrolipoamide succinyltransferase): GYMC52_0924.
* 4-Aminobutanoate <=> Succinate semialdehyde. 4-Aminobutanoate + 2-Oxoglutarate <=> Succinate semialdehyde + L-Glutamate (R01648, EC 2.6.1.19). Catalysed by 4-aminobutyrate aminotransferase: GYMC52_1884; 4-aminobutyrate aminotransferase / (S)-3-amino-2-methylpropionate transaminase / 5-aminovalerate transaminase: GYMC52_1885.
* L-Glutamyl-tRNA(Glu) <=> (S)-4-Amino-5-oxopentanoate. L-Glutamyl-tRNA(Glu) + NADPH + H+ <=> (S)-4-Amino-5-oxopentanoate + tRNA(Glu) + NADP+ (R04109, EC 1.2.1.70). Catalysed by glutamyl-tRNA reductase: GYMC52_2683.
* (S)-4-Amino-5-oxopentanoate <=> 5-Aminolevulinate. 5-Aminolevulinate <=> (S)-4-Amino-5-oxopentanoate (R02272, EC 5.4.3.8). Catalysed by glutamate-1-semialdehyde 2,1-aminomutase: GYMC52_0477, GYMC52_2678.
* 5-Aminolevulinate <=> Porphobilinogen. 2 5-Aminolevulinate <=> Porphobilinogen + 2 H2O (R00036, EC 4.2.1.24). Catalysed by porphobilinogen synthase: GYMC52_2679.
* Porphobilinogen <=> Hydroxymethylbilane. 4 Porphobilinogen + H2O <=> Hydroxymethylbilane + 4 Ammonia (R00084, EC 2.5.1.61). Catalysed by hydroxymethylbilane synthase: GYMC52_2681.
* Hydroxymethylbilane <=> Uroporphyrinogen III. Hydroxymethylbilane <=> Uroporphyrinogen III + H2O (R03165, EC 4.2.1.75). Catalysed by uroporphyrinogen-III synthase: GYMC52_1771, GYMC52_2680.
* Uroporphyrinogen III <=> Precorrin 2. 2 S-Adenosyl-L-methionine + Uroporphyrinogen III <=> 2 S-Adenosyl-L-homocysteine + Precorrin 2 (R03194, EC 2.1.1.107). Catalysed by uroporphyrin-III C-methyltransferase: GYMC52_0411, GYMC52_1735.
* Isocitrate <=> Glyoxylate. Isocitrate <=> Succinate + Glyoxylate (R00479, EC 4.1.3.1). Catalysed by isocitrate/methylisocitrate lyase: GYMC52_0603.
* 3-Phospho-D-glycerate <=> 3-Phosphonooxypyruvate. 3-Phospho-D-glycerate + NAD+ <=> 3-Phosphonooxypyruvate + NADH + H+ (R01513, EC 1.1.1.95). Catalysed by D-3-phosphoglycerate dehydrogenase / 2-oxoglutarate reductase: GYMC52_2230.
* Glycerone phosphate <=> Methylglyoxal. Glycerone phosphate <=> Methylglyoxal + Orthophosphate (R01016, EC 4.2.3.3). Catalysed by methylglyoxal synthase: GYMC52_2166.
* D-Ribose 5-phosphate <=> 5-Phospho-alpha-D-ribose 1-diphosphate. ATP + D-Ribose 5-phosphate <=> AMP + 5-Phospho-alpha-D-ribose 1-diphosphate (R01049, EC 2.7.6.1). Catalysed by ribose-phosphate pyrophosphokinase: GYMC52_0044.
* Glutaryl-CoA <=> Glutaconyl-1-CoA. Glutaryl-CoA + Acceptor <=> Glutaconyl-1-CoA + Reduced acceptor (R05579, EC 1.3.99.32). Catalysed by glutaryl-CoA dehydrogenase (non-decarboxylating): GYMC52_0449.
* D-Lysine <=> 6-Amino-2-oxohexanoate. D-Lysine + 2-Oxo acid <=> 6-Amino-2-oxohexanoate + D-Amino acid (R02851, EC 2.6.1.21). Catalysed by D-alanine transaminase: GYMC52_0599.
* L-Serine <=> O-Acetyl-L-serine. L-Serine + Acetyl-CoA <=> O-Acetyl-L-serine + CoA (R00586, EC 2.3.1.30). Catalysed by serine O-acetyltransferase: GYMC52_0086.
* Hydrogen sulfide + O-Acetyl-L-serine <=> Acetate + L-Cysteine. O-Acetyl-L-serine + Hydrogen sulfide <=> L-Cysteine + Acetate (R00897, EC 2.5.1.47). Catalysed by cysteine synthase: GYMC52_0065, GYMC52_1489.
* L-Serine <=> 5,10-Methylenetetrahydromethanopterin. L-Serine + 5,6,7,8-Tetrahydromethanopterin <=> 5,10-Methylenetetrahydromethanopterin + Glycine + H2O (R09099, EC 2.1.2.1). Catalysed by glycine hydroxymethyltransferase: GYMC52_3456.
* 2-Phospho-D-glycerate <=> 3-Phospho-D-glycerate (R01518, EC 5.4.2.12). Catalysed by 2,3-bisphosphoglycerate-independent phosphoglycerate mutase: GYMC52_3162.
* alpha-D-Glucose 6-phosphate <=> beta-D-Fructose 6-phosphate (R02740, EC 5.3.1.9). Catalysed by glucose-6-phosphate isomerase: GYMC52_3028.
* 2,5-Dihydroxybenzoate <=> Maleylpyruvate. 2,5-Dihydroxybenzoate + Oxygen <=> Maleylpyruvate (R02656, EC 1.13.11.4). Catalysed by gentisate 1,2-dioxygenase: GYMC52_1382, GYMC52_1414, GYMC52_1443.
* Formate <=> CO2. Formate + NAD+ <=> H+ + CO2 + NADH (R00519, EC 1.17.1.9). Catalysed by formate dehydrogenase major subunit: GYMC52_0462.
* 3-Hydroxybenzoate <=> 2,5-Dihydroxybenzoate. 3-Hydroxybenzoate + Oxygen + NADH + H+ <=> 2,5-Dihydroxybenzoate + NAD+ + H2O (R02589, EC 1.14.13.24). Catalysed by 3-hydroxybenzoate 6-monooxygenase: GYMC52_1381.
* S-(Hydroxymethyl)glutathione <=> S-Formylglutathione. S-(Hydroxymethyl)glutathione + NAD+ <=> S-Formylglutathione + NADH + H+ (R06983, EC 1.1.1.284). Catalysed by S-(hydroxymethyl)glutathione dehydrogenase / alcohol dehydrogenase: GYMC52_2810.
* D-Gluconic acid <=> 6-Phospho-D-gluconate. ATP + D-Gluconic acid <=> ADP + 6-Phospho-D-gluconate (R01737, EC 2.7.1.12). Catalysed by gluconokinase: GYMC52_1912.
* L-Aspartate 4-semialdehyde <=> (2S,4S)-4-Hydroxy-2,3,4,5-tetrahydrodipicolinate. L-Aspartate 4-semialdehyde + Pyruvate <=> (2S,4S)-4-Hydroxy-2,3,4,5-tetrahydrodipicolinate + H2O (R10147, EC 4.3.3.7). Catalysed by 4-hydroxy-tetrahydrodipicolinate synthase: GYMC52_1186, GYMC52_3138.
* 3-Hydroxypimeloyl-CoA <=> 3-Oxopimeloyl-CoA. 3-Hydroxypimeloyl-CoA + NAD+ <=> 3-Oxopimeloyl-CoA + NADH + H+ (R05305, EC 1.1.1.35). Catalysed by 3-hydroxyacyl-CoA dehydrogenase: GYMC52_3113.
* 3-Oxopimeloyl-CoA <=> Glutaryl-CoA. 3-Oxopimeloyl-CoA + CoA <=> Glutaryl-CoA + Acetyl-CoA (R05586, EC 2.3.1.16). Catalysed by acetyl-CoA acyltransferase: GYMC52_1235, GYMC52_2813, GYMC52_3112.
* Urea <=> HCO3- + Ammonia. Urea + 2 H2O <=> HCO3- + 2 Ammonia (R13420, EC 3.5.1.5). Catalysed by urease subunit alpha: GYMC52_1901; urease subunit beta: GYMC52_1902; urease subunit gamma: GYMC52_1903.
* Ammonia <=> L-Glutamine. ATP + L-Glutamate + Ammonia <=> ADP + Orthophosphate + L-Glutamine (R00253, EC 6.3.1.2). Catalysed by glutamine synthetase: GYMC52_1242, GYMC52_1608.
* Acrylic acid <=> Acrylamide. Acrylic acid + Ammonia <=> Acrylamide + H2O (R05551, EC 3.5.1.4). Catalysed by amidase: GYMC52_2250.
* 3'-Phosphoadenylyl sulfate <=> Adenylyl sulfate. 3'-Phosphoadenylyl sulfate + H2O <=> Adenylyl sulfate + Orthophosphate (R00508, EC 3.1.3.7). Catalysed by bifunctional oligoribonuclease and PAP phosphatase NrnA: GYMC52_2782.
* O-Succinyl-L-homoserine + Hydrogen sulfide <=> L-Homocysteine + Succinate (R01288, EC 2.5.1.48). Catalysed by cystathionine gamma-synthase: GYMC52_0792.
* Hydrogen sulfide <=> Polysulfide. n Hydrogen sulfide + n Quinone <=> Polysulfide + n Hydroquinone (R10152, EC 1.8.5.4). Catalysed by sulfide:quinone oxidoreductase: GYMC52_2045.
* Thiosulfate <=> Sulfite. Thiosulfate + Cyanide ion <=> Sulfite + Thiocyanate (R01931, EC 2.8.1.1). Catalysed by thiosulfate/3-mercaptopyruvate sulfurtransferase: GYMC52_1522.
* D-Glucose 1-phosphate <=> UDP-glucose. UTP + D-Glucose 1-phosphate <=> Diphosphate + UDP-glucose (R00289, EC 2.7.7.9). Catalysed by UTP--glucose-1-phosphate uridylyltransferase: GYMC52_3391, GYMC52_3410.
* UDP-glucose <=> UDP-glucuronate. UDP-glucose + H2O + 2 NAD+ <=> UDP-glucuronate + 2 NADH + 2 H+ (R00286, EC 1.1.1.22). Catalysed by UDPglucose 6-dehydrogenase: GYMC52_0766, GYMC52_3375.
* Ethanol <=> Acetaldehyde. Ethanol + NAD+ <=> Acetaldehyde + NADH + H+ (R00754, EC 1.1.1.1). Catalysed by S-(hydroxymethyl)glutathione dehydrogenase / alcohol dehydrogenase: GYMC52_2810.
* D-Fructose 1-phosphate <=> Glycerone phosphate. D-Fructose 1-phosphate <=> Glycerone phosphate + D-Glyceraldehyde (R02568, EC 4.1.2.13). Catalysed by fructose-bisphosphate aldolase, class II: GYMC52_3475.
* alpha-D-Glucose <=> beta-D-Glucose (R01602, EC 5.1.3.3). Catalysed by aldose 1-epimerase: GYMC52_1843, GYMC52_1853.
* beta-D-Glucose <=> beta-D-Glucose 6-phosphate. ATP + beta-D-Glucose <=> ADP + beta-D-Glucose 6-phosphate (R01600, EC 2.7.1.2). Catalysed by glucokinase: GYMC52_2475.
* alpha-D-Glucose <=> alpha-D-Glucose 6-phosphate. ATP + alpha-D-Glucose <=> ADP + alpha-D-Glucose 6-phosphate (R01786, EC 2.7.1.2). Catalysed by glucokinase: GYMC52_2475.
* D-Glucose 1-phosphate <=> alpha-D-Glucose 6-phosphate (R00959, EC 5.4.2.2). Catalysed by phosphoglucomutase: GYMC52_0509; phosphomannomutase / phosphoglucomutase: GYMC52_0364.
* Butanal <=> Butanoyl-CoA. Butanal + CoA + NAD+ <=> Butanoyl-CoA + NADH + H+ (R01172, EC 1.2.1.10). Catalysed by acetaldehyde dehydrogenase: GYMC52_1425.
* Butanoyl-CoA <=> Crotonoyl-CoA. Butanoyl-CoA + FAD <=> FADH2 + Crotonoyl-CoA (R01175, EC 1.3.8.1). Catalysed by butyryl-CoA dehydrogenase: GYMC52_3482.
* Benzoyl phosphate <=> Benzoate. Benzoyl phosphate + H2O <=> Benzoate + Orthophosphate (R01421, EC 3.6.1.7). Catalysed by acylphosphatase: GYMC52_0409.
* L-Homoserine <=> O-Phospho-L-homoserine. ATP + L-Homoserine <=> ADP + O-Phospho-L-homoserine (R01771, EC 2.7.1.39). Catalysed by homoserine kinase: GYMC52_3062.
* O-Phospho-L-homoserine <=> L-Threonine. O-Phospho-L-homoserine + H2O <=> L-Threonine + Orthophosphate (R01466, EC 4.2.3.1). Catalysed by threonine synthase: GYMC52_1703, GYMC52_3063.
* L-Homoserine <=> L-Aspartate 4-semialdehyde. L-Homoserine + NAD+ <=> L-Aspartate 4-semialdehyde + NADH + H+ (R01773, EC 1.1.1.3). Catalysed by homoserine dehydrogenase: GYMC52_3064.
* L-Homoserine <=> L-Aspartate 4-semialdehyde. L-Homoserine + NADP+ <=> L-Aspartate 4-semialdehyde + NADPH + H+ (R01775, EC 1.1.1.3). Catalysed by homoserine dehydrogenase: GYMC52_3064.
* L-Homoserine <=> O-Succinyl-L-homoserine. Succinyl-CoA + L-Homoserine <=> CoA + O-Succinyl-L-homoserine (R01777, EC 2.3.1.46). Catalysed by homoserine O-succinyltransferase/O-acetyltransferase: GYMC52_1731.
* (S)-Lactate <=> Pyruvate. (S)-Lactate + NAD+ <=> Pyruvate + NADH + H+ (R00703, EC 1.1.1.27). Catalysed by L-lactate dehydrogenase: GYMC52_0482.
* 4-Hydroxyphenylacetate <=> 3,4-Dihydroxyphenylacetate. 4-Hydroxyphenylacetate + Oxygen + NADH + H+ <=> 3,4-Dihydroxyphenylacetate + NAD+ + H2O (R02698, EC 1.14.14.9). Catalysed by 4-hydroxyphenylacetate 3-monooxygenase: GYMC52_3140.
* N-Succinyl-LL-2,6-diaminoheptanedioate <=> LL-2,6-Diaminoheptanedioate. N-Succinyl-LL-2,6-diaminoheptanedioate + H2O <=> Succinate + LL-2,6-Diaminoheptanedioate (R02734, EC 3.5.1.18). Catalysed by succinyl-diaminopimelate desuccinylase: GYMC52_2877.
* LL-2,6-Diaminoheptanedioate <=> meso-2,6-Diaminoheptanedioate (R02735, EC 5.1.1.7). Catalysed by diaminopimelate epimerase: GYMC52_3057.
* meso-2,6-Diaminoheptanedioate <=> L-Lysine. meso-2,6-Diaminoheptanedioate <=> L-Lysine + CO2 (R00451, EC 4.1.1.20). Catalysed by diaminopimelate decarboxylase: GYMC52_2280.
* D-Fructose <=> D-Fructose 1-phosphate. Protein N(pi)-phospho-L-histidine + D-Fructose <=> Protein histidine + D-Fructose 1-phosphate (R03232, EC 2.7.1.202). Catalysed by fructose PTS system EIIBC or EIIC component: GYMC52_1780.
* D-Allose 6-phosphate <=> D-Allulose 6-phosphate (R09030, EC 5.3.1.6). Catalysed by ribose 5-phosphate isomerase B: GYMC52_3458.
* 3-Hydroxy-3-(4-methylpent-3-en-1-yl)glutaryl-CoA <=> 7-Methyl-3-oxo-6-octenoyl-CoA. 3-Hydroxy-3-(4-methylpent-3-en-1-yl)glutaryl-CoA <=> 7-Methyl-3-oxo-6-octenoyl-CoA + Acetate (R08090, EC 4.1.3.4). Catalysed by hydroxymethylglutaryl-CoA lyase: GYMC52_1569, GYMC52_3622.
* 7-Methyl-3-oxo-6-octenoyl-CoA <=> 5-Methylhex-4-enoyl-CoA + Acetyl-CoA. 7-Methyl-3-oxo-6-octenoyl-CoA + CoA <=> 5-Methylhex-4-enoyl-CoA + Acetyl-CoA (R08091, EC 2.3.1.16). Catalysed by acetyl-CoA acyltransferase: GYMC52_1235, GYMC52_2813, GYMC52_3112.
* (2E)-5-Methylhexa-2,4-dienoyl-CoA <=> 3-Hydroxy-5-methylhex-4-enoyl-CoA. (2E)-5-Methylhexa-2,4-dienoyl-CoA + H2O <=> 3-Hydroxy-5-methylhex-4-enoyl-CoA (R08093, EC 4.2.1.17). Catalysed by enoyl-CoA hydratase: GYMC52_1994.
* 5-Methyl-3-oxo-4-hexenoyl-CoA <=> 3-Methylcrotonyl-CoA. 5-Methyl-3-oxo-4-hexenoyl-CoA + CoA <=> 3-Methylcrotonyl-CoA + Acetyl-CoA (R08095, EC 2.3.1.16). Catalysed by acetyl-CoA acyltransferase: GYMC52_1235, GYMC52_2813, GYMC52_3112.
* O-Phospho-L-serine <=> 3-Phosphonooxypyruvate. O-Phospho-L-serine + 2-Oxoglutarate <=> 3-Phosphonooxypyruvate + L-Glutamate (R04173, EC 2.6.1.52). Catalysed by phosphoserine aminotransferase: GYMC52_0577.
* 2,3,4,5-Tetrahydrodipicolinate <=> (2S,4S)-4-Hydroxy-2,3,4,5-tetrahydrodipicolinate. 2,3,4,5-Tetrahydrodipicolinate + NAD+ + H2O <=> (2S,4S)-4-Hydroxy-2,3,4,5-tetrahydrodipicolinate + NADH + H+ (R04198, EC 1.17.1.8). Catalysed by 4-hydroxy-tetrahydrodipicolinate reductase: GYMC52_2167.
* 2,3,4,5-Tetrahydrodipicolinate <=> (2S,4S)-4-Hydroxy-2,3,4,5-tetrahydrodipicolinate. 2,3,4,5-Tetrahydrodipicolinate + NADP+ + H2O <=> (2S,4S)-4-Hydroxy-2,3,4,5-tetrahydrodipicolinate + NADPH + H+ (R04199, EC 1.17.1.8). Catalysed by 4-hydroxy-tetrahydrodipicolinate reductase: GYMC52_2167.
* N-Succinyl-LL-2,6-diaminoheptanedioate <=> N-Succinyl-2-L-amino-6-oxoheptanedioate. N-Succinyl-LL-2,6-diaminoheptanedioate + 2-Oxoglutarate <=> N-Succinyl-2-L-amino-6-oxoheptanedioate + L-Glutamate (R04475, EC 2.6.1.17). Catalysed by acetylornithine/N-succinyldiaminopimelate aminotransferase: GYMC52_0720.
* Chloroacetaldehyde <=> Chloroacetic acid. Chloroacetaldehyde + NAD+ + H2O <=> Chloroacetic acid + NADH + H+ (R05286, EC 1.2.1.3). Catalysed by aldehyde dehydrogenase (NAD+): GYMC52_0176, GYMC52_1435, GYMC52_1992.
* trans-3-Chloro-2-propene-1-ol <=> trans-3-Chloroallyl aldehyde. trans-3-Chloro-2-propene-1-ol + NAD+ <=> trans-3-Chloroallyl aldehyde + NADH + H+ (R05233, EC 1.1.1.1). Catalysed by S-(hydroxymethyl)glutathione dehydrogenase / alcohol dehydrogenase: GYMC52_2810.
* trans-3-Chloroallyl aldehyde <=> trans-3-Chloroacrylic acid. trans-3-Chloroallyl aldehyde + H2O <=> trans-3-Chloroacrylic acid + 2 H+ (R05237, EC 1.2.1.3). Catalysed by aldehyde dehydrogenase (NAD+): GYMC52_0176, GYMC52_1435, GYMC52_1992.
* cis-3-Chloro-2-propene-1-ol <=> cis-3-Chloroallyl aldehyde. cis-3-Chloro-2-propene-1-ol + NAD+ <=> cis-3-Chloroallyl aldehyde + NADH + H+ (R05234, EC 1.1.1.1). Catalysed by S-(hydroxymethyl)glutathione dehydrogenase / alcohol dehydrogenase: GYMC52_2810.
* cis-3-Chloroallyl aldehyde <=> cis-3-Chloroacrylic acid. cis-3-Chloroallyl aldehyde + H2O <=> cis-3-Chloroacrylic acid + 2 H+ (R05238, EC 1.2.1.3). Catalysed by aldehyde dehydrogenase (NAD+): GYMC52_0176, GYMC52_1435, GYMC52_1992.
* Benzoylacetyl-CoA <=> Benzoyl-CoA. Benzoylacetyl-CoA + CoA <=> Benzoyl-CoA + Acetyl-CoA (R05506, EC 2.3.1.16). Catalysed by acetyl-CoA acyltransferase: GYMC52_1235, GYMC52_2813, GYMC52_3112.
* 3-(3-Hydroxyphenyl)propanoic acid <=> 3-(2,3-Dihydroxyphenyl)propanoate. 3-(3-Hydroxyphenyl)propanoic acid + Oxygen + NADH + H+ <=> 3-(2,3-Dihydroxyphenyl)propanoate + H2O + NAD+ (R06786, EC 1.14.13.127). Catalysed by 3-(3-hydroxy-phenyl)propionate hydroxylase: GYMC52_1418, GYMC52_1439.
* D-Mannonate <=> 2-Dehydro-3-deoxy-D-gluconate. D-Mannonate <=> 2-Dehydro-3-deoxy-D-gluconate + H2O (R05606, EC 4.2.1.8). Catalysed by mannonate dehydratase: GYMC52_1829.
* 1-Hydroxymethylnaphthalene <=> 1-Naphthaldehyde. 1-Hydroxymethylnaphthalene + NAD+ <=> 1-Naphthaldehyde + NADH + H+ (R06917, EC 1.1.1.1). Catalysed by S-(hydroxymethyl)glutathione dehydrogenase / alcohol dehydrogenase: GYMC52_2810.
* (2-Naphthyl)methanol <=> 2-Naphthaldehyde. (2-Naphthyl)methanol + NAD+ <=> 2-Naphthaldehyde + NADH + H+ (R06927, EC 1.1.1.1). Catalysed by S-(hydroxymethyl)glutathione dehydrogenase / alcohol dehydrogenase: GYMC52_2810.
* 2-Phenylacetamide <=> Phenylacetic acid. 2-Phenylacetamide + H2O <=> Phenylacetic acid + Ammonia (R02540, EC 3.5.1.4). Catalysed by amidase: GYMC52_2250.
* Benzamide <=> Benzoate. Benzamide + H2O <=> Benzoate + Ammonia (R05590, EC 3.5.1.4). Catalysed by amidase: GYMC52_2250.
* scyllo-Inositol <=> 2,4,6/3,5-Pentahydroxycyclohexanone. scyllo-Inositol + NADP+ <=> 2,4,6/3,5-Pentahydroxycyclohexanone + NADPH + H+ (R09954, EC 1.1.1.-). Catalysed by scyllo-inositol 2-dehydrogenase (NADP+): GYMC52_3352.
* 3,24-Dioxocholest-4-en-26-oyl-CoA <=> 3-Oxochol-4-en-24-oyl-CoA. 3,24-Dioxocholest-4-en-26-oyl-CoA + CoA <=> 3-Oxochol-4-en-24-oyl-CoA + Propanoyl-CoA (R13467, EC 2.3.1.16). Catalysed by acetyl-CoA acyltransferase: GYMC52_1235, GYMC52_2813, GYMC52_3112.
* 3,22-Dioxochol-4-en-24-oyl-CoA <=> 3-Oxopregnene-20-carboxyl-CoA. 3,22-Dioxochol-4-en-24-oyl-CoA + CoA <=> 3-Oxopregnene-20-carboxyl-CoA + Acetyl-CoA (R13471, EC 2.3.1.16). Catalysed by acetyl-CoA acyltransferase: GYMC52_1235, GYMC52_2813, GYMC52_3112.
* 3-[(3aS,4S,5R,7aS)-5-Hydroxy-7a-methyl-1-oxooctahydro-1H-inden-4-yl]-3-oxopropanoyl-CoA <=> (3aS,4S,5R,7aS)-5-Hydroxy-7a-methyl-1-oxooctahydro-1H-indene-4-carboxyl-CoA + Acetyl-CoA. 3-[(3aS,4S,5R,7aS)-5-Hydroxy-7a-methyl-1-oxooctahydro-1H-inden-4-yl]-3-oxopropanoyl-CoA + CoA <=> (3aS,4S,5R,7aS)-5-Hydroxy-7a-methyl-1-oxooctahydro-1H-indene-4-carboxyl-CoA + Acetyl-CoA (R13479, EC 2.3.1.16). Catalysed by acetyl-CoA acyltransferase: GYMC52_1235, GYMC52_2813, GYMC52_3112.
* 9-Carboxy-6-methyl-3,7-dioxononanoyl-CoA <=> 7-Carboxy-4-methyl-5-oxoheptanoyl-CoA. 9-Carboxy-6-methyl-3,7-dioxononanoyl-CoA + CoA <=> 7-Carboxy-4-methyl-5-oxoheptanoyl-CoA + Acetyl-CoA (R13483, EC 2.3.1.16). Catalysed by acetyl-CoA acyltransferase: GYMC52_1235, GYMC52_2813, GYMC52_3112.

Other genes on the map
* GYMC52_0830: ferredoxin [K04755]

The pathway described above: Microbial metabolism in diverse environments - Geobacillus sp. Y412MC52
KEGG pathway gya01120

Modules complete in this genome
* Pentose phosphate pathway, non-oxidative phase, fructose-6P => ribose-5P (M00007)
* Assimilatory sulfate reduction, sulfate => H2S (M00176)
* Homoprotocatechuate degradation, homoprotocatechuate => 2-oxohept-3-enedioate (M00533)
* Assimilatory nitrate reduction, nitrate => ammonia (M00531)
* Phosphate acetyltransferase-acetate kinase pathway, acetyl-CoA => acetate (M00579)
